Lysine biosynthesis in an organism or community that the file does not name
Subsystem of SRR9222121.asm1 (Gibbons-Lab/2021_microbiome_course_data), a genome-scale metabolic model of an organism or community that the file does not name. It holds 7 reactions and 8 genes.
The model file names no subsystems; reactions are grouped by the subsystem or pathway that their identifiers have in BiGG, VMH, KEGG or MetaCyc, so a group may be only a fragment of its pathway.

reaction | equation | compartment | EC | gene rule | PMID
Dihydrodipicolinate reductase (NADH) reversible | 2,3-Dihydrodipicolinate + H+ + NADH → NAD+ + 2,3,4,5-Tetrahydrodipicolinate | cytosol | 1.3.1.26 | k141_1393_24 or k141_398_4 | -
L-2,3,4,5-tetrahydrodipicolinate N2-acetyltransferase | Acetyl-CoA + H2O + 2,3,4,5-Tetrahydrodipicolinate ⇌ CoA + N-Acetyl-L-2-amino-6-oxopimelate | cytosol | 2.3.1.-, 2.3.1.89 | k141_1393_23 | -
E N-acetyl-L,L-diaminopimelate aminotransferase | L-Glutamate + N-Acetyl-L-2-amino-6-oxopimelate ⇌ 2-Oxoglutarate + N6-Acetyl-LL-2,6-diaminoheptanedioate | cytosol | 2.6.1.- | k141_778_224 | -
AACT | Acetyl-CoA + 2-Oxoglutarate + H2O + 2 H+ ⇌ CoA + 2 Hydroxybutane 1 2 4 tricarboxylate C7H7O7 | cytosol | - | k141_739_1 | -
HCITI | 2 Hydroxybutane 1 2 4 tricarboxylate C7H7O7 ⇌ Homoisocitrate C7H7O7 | cytosol | - | - | -
HICITD | Homoisocitrate C7H7O7 + NAD+ ⇌ 2 Oxoadipate + CO2 + 3 H+ + NADH | cytosol | - | k141_739_1 | -
N-acetyl-L,L-diaminopimelate deacetylase | H2O + N6-Acetyl-LL-2,6-diaminoheptanedioate ⇌ LL-2,6-Diaminoheptanedioate + Acetate | cytosol | 3.5.1.47 | k141_1138_74 or k141_1460_1 or k141_769_4 | -